Methionine and cysteine metabolism in Streptococcus agalactiae FSL S3 586
Subsystem of AGORA2 Streptococcus agalactiae FSL S3 586, a genome-scale metabolic model of Streptococcus agalactiae FSL S3 586, version 2.01. It holds 24 reactions and 32 genes.

reaction | equation | compartment | EC | gene rule | PMID
homoserine O-trans-acetylase | Acetyl-CoA + L-homoserine <-> O-Acetyl-L-homoserine + CoA | cytosol | 2.3.1.31 | - | -
O-Acetyl-L-homoserine acetate-lyase | O-Acetyl-L-homoserine + Reduced thioredoxin + thiosulfate(2-) <-> Acetate + H+ + L-homocysteine + Sulfite + Oxidized thioredoxin | cytosol | 2.5.1.49 | - | -
cysteine synthase (Thiosulfate) | O-Acetyl-L-serine + Reduced thioredoxin + thiosulfate(2-) <-> Acetate + L-cysteine + H+ + Sulfite + Oxidized thioredoxin | cytosol | 2.5.1.47 | SAG0014_RS18570 | -
Cysteine Desulfhydrase | L-cysteine + H2O -> Hydrogen sulfide + Ammonium + Pyruvate | cytosol | 4.4.1.1 | WP_000568321.1 or SAG0014_RS15540 | -
cysteine synthase | O-Acetyl-L-serine + Hydrogen sulfide -> Acetate + L-cysteine + H+ | cytosol | 2.5.1.47 | 1154776.3.1018_5.peg | -
3-sulfolactate bisulfite-lyase | 3-Sulfolactate <-> H+ + Pyruvate + Sulfite | cytosol | - | SAG0014_RS18365 or WP_001116200.1 | -
3-Mercaptopyruvate:Cyanide Sulfurtransferase | 3-mercaptopyruvate + Sulfite -> Pyruvate + thiosulfate(2-) | cytosol | 2.8.1.2 | SAG0014_RS18880 | -
L-methionine-S-oxide reductase, reversible | L-Methionine Sulfoxide + Reduced thioredoxin <-> H2O + L-methionine + Oxidized thioredoxin | cytosol | 1.8.4.13, 1.8.4.14 | SAG0014_RS19445 | -
Methionine Adenosyltransferase | ATP + H2O + L-methionine -> S-Adenosyl-L-methionine + phosphate + Diphosphate | cytosol | 2.5.1.6 | SAG0014_RS15150 or SAG0014_RS16095 or SAG0014_RS17930 or WP_000578151.1 | -
Methyltransferase | 5 Methyltetrahydropteroyltri L glutamate + S-Adenosyl-L-homocysteine + H+ <-> S-Adenosyl-L-methionine + Tetrahydropteroyltri L glutamate | cytosol | 2.1.1.- | SAG0014_RS21365 | -
S-adenosyl-L-methionine:S-adenosyl-L-methionine 3-amino-3-carboxypropyltransferase | 3 S-Adenosyl-L-methionine <-> 3 5-Methylthioadenosine + 4 H+ + Nicotianamine | cytosol | - | SAG0014_RS18570 | -
homocysteine S-methyltransferase | S-Adenosyl-L-methionine + L-homocysteine -> S-Adenosyl-L-homocysteine + H+ + L-methionine | cytosol | 2.1.1.10 | 1154776.3.1155.peg | -
Adenosylhomocysteinase | S-Adenosyl-L-homocysteine + H2O <-> Adenosine + L-homocysteine | cytosol | 3.3.1.1 | SAG0014_RS24005 or WP_000128165.1 or WP_000158744.1 | -
Cystathionine Beta-Synthase | L-homocysteine + L-serine -> L-cystathionine + H2O | cytosol | 4.2.1.22 | 1154776.3.1018_5.peg | -
cystathionine b-lyase | L-cystathionine + H2O -> L-homocysteine + Ammonium + Pyruvate | cytosol | 4.4.1.8 | 1154776.3.428_18.peg | -
Homocysteine Methyltransferase | L-homocysteine + S-Methyl-L-methionine -> H+ + 2 L-methionine | cytosol | 2.1.1.10 | SAG0014_RS19235 or WP_000532327.1 | -
5-MethyltetrahydrofolateL-homocysteine S-methyltransferase | 5-Methyltetrahydrofolate + L-homocysteine <-> H+ + L-methionine + 5,6,7,8-Tetrahydrofolate | cytosol | 2.1.1.13 | - | -
5 methyltetrahydropteroyltriglutamate homocysteine S methyltransferase | 5 Methyltetrahydropteroyltri L glutamate + L-homocysteine -> L-methionine + Tetrahydropteroyltri L glutamate | cytosol | 2.1.1.14 | 1154776.3.1585_18.peg or 1154776.3.513_20.peg or 1154776.3.514_20.peg | -
S-adenosylhomocysteine nucleosidase reversible | S-Adenosyl-L-homocysteine + H2O <-> Adenine + S-Ribosyl-L-homocysteine | cytosol | 3.2.2.9 | SAG0014_RS19335 and SAG0014_RS19335 | -
S-ribosylhomocysteine cleavage enzyme | S-Ribosyl-L-homocysteine -> 4,5-dihydroxy-2,3-pentanedione + L-homocysteine | cytosol | 4.4.1.21 | SAG0014_RS16350 | -
3-Mercaptolactate:NAD+ Oxidoreductase | 3-Mercaptolactate + NAD+ <-> H+ + 3-mercaptopyruvate + NADH | cytosol | 1.1.1.27 | WP_000197049.1 or SAG0014_RS22915 or QOR44_RS04470 or SAG0014_RS13905 | -
3-Mercaptopyruvate Sulfurtransferase | hydrogen cyanide + 3-mercaptopyruvate -> H+ + Pyruvate + thiocyanate | cytosol | 2.8.1.2 | SAG0014_RS18880 | -
Serine acetyltransferase (EC 2.3.1.30) | Acetyl-CoA + L-serine -> O-Acetyl-L-serine + CoA | cytosol | 2.3.1.30 | 1154776.3.1276_1.peg | -
L-Serine Ammonia-Lyase Ec:4.3.1.17 | L-serine -> Ammonium + Pyruvate | cytosol | 4.3.1.17 | SAG0014_RS18155 and SAG0014_RS18160 | -